Sphingolipid metabolism - Escherichia coli clone D i14
KEGG pathway elc00600
Organism: Escherichia coli clone D i14 (Prokaryotes > Bacteria > Enterobacteria > Escherichia)
Derived from the reference map by orthology, which does not show that the pathway is active here.
Class: Metabolism > Lipid metabolism

Reactions:
* Palmitoyl-CoA => 3-Dehydrosphinganine. Palmitoyl-CoA + L-Serine <=> 3-Dehydrosphinganine + CoA + CO2 (R01281, EC 2.3.1.50). Catalysed by serine palmitoyltransferase: i14_3406.
* 3-Dehydrosphinganine => Oxidized ceramide. 3-Dehydrosphinganine + Acyl-CoA <=> Oxidized ceramide + CoA (R13552, EC 2.3.1.-). Catalysed by bacterial ceramide synthase: yghO (i14_3402).
* Oxidized ceramide <=> Dihydroceramide (R13564, EC 1.-.-.-). Catalysed by ceramide reductase: i14_3404.
* Digalactosylceramide => Galactosylceramide. Digalactosylceramide + H2O <=> Galactosylceramide + D-Galactose (R04019, EC 3.2.1.22). Catalysed by alpha-galactosidase: melA (i14_4709).
* Sulfatide => Galactosylceramide. Sulfatide + H2O <=> Galactosylceramide + Sulfate (R04856, EC 3.1.6.1). Catalysed by arylsulfatase: i14_0016, aslA (i14_4312).
* Lactosylceramide => Glucosylceramide. Lactosylceramide + H2O <=> Glucosylceramide + D-Galactose (R03355, EC 3.2.1.23). Catalysed by beta-galactosidase: lacZ (i14_0443).
* alpha-D-Galactosyl-(1->4)-beta-D-galactosyl-(1->4)-beta-D-glucosyl-(1<->1)-ceramide => Lactosylceramide. alpha-D-Galactosyl-(1->4)-beta-D-galactosyl-(1->4)-beta-D-glucosyl-(1<->1)-ceramide + H2O <=> D-Galactose + Lactosylceramide (R03618, EC 3.2.1.22). Catalysed by alpha-galactosidase: melA.
